One subsystem of Mergem of Model Exported from COBRA Toolbox translated to bigg (mergem v1.1.0) (felipeg210303/GEMcompare), a genome-scale metabolic model of an organism or community that the file does not name: 5 reactions.
The model file names no subsystems; reactions are grouped by the subsystem or pathway that their identifiers have in BiGG, VMH, KEGG or MetaCyc, so a group may be only a fragment of its pathway.

1. Acyl-CoA dehydrogenase (octanoyl-CoA)
   FAD + Octanoyl-CoA (n-C8:0CoA) ⇌ FADH2 + Trans-Oct-2-enoyl-CoA  (cytoplasm)

2. Acyl-CoA dehydrogenase (decanoyl-CoA)
   Decanoyl-CoA (n-C10:0CoA) + FAD ⇌ Trans-Dec-2-enoyl-CoA + FADH2  (cytoplasm)

3. 3-hydroxyacyl-CoA dehydratase (3-hydroxyhexanoyl-CoA)
   (S)-3-Hydroxyhexanoyl-CoA ⇌ H2O + Trans-Hex-2-enoyl-CoA  (cytoplasm)

4. 3-hydroxyacyl-CoA dehydratase (3-hydroxytetradecanoyl-CoA)
   (S)-3-Hydroxytetradecanoyl-CoA ⇌ H2O + Trans-Tetradec-2-enoyl-CoA  (cytoplasm)

5. Fatty acid  CoA ligase  octadecenoate
   ATP + CoA + Octadecenoate (n-C18:1) → AMP + Octadecenoyl-CoA (n-C18:1CoA) + Diphosphate  (cytoplasm)

Subsystem: Fatty acid oxidation